A KEGG organism pathway
Organism: Limosilactobacillus reuteri subsp. reuteri DSM 20016 (Prokaryotes > Bacteria > Bacilli > Limosilactobacillus)
Projected from a reference pathway through KEGG orthologs, so not all of it need apply to this organism.

## Reaction sequence 1
1) Tetrahydrofolate <=> 5,10-Methylenetetrahydrofolate. 5,10-Methylenetetrahydrofolate + Glycine + H2O <=> Tetrahydrofolate + L-Serine (R00945, EC 2.1.2.1). Catalysed by glycine hydroxymethyltransferase: Lreu_0455.
2) 5,10-Methylenetetrahydrofolate <=> 5,10-Methenyltetrahydrofolate. 5,10-Methylenetetrahydrofolate + NADP+ <=> 5,10-Methenyltetrahydrofolate + NADPH (R01220, EC 1.5.1.5). Catalysed by methylenetetrahydrofolate dehydrogenase (NADP+) / methenyltetrahydrofolate cyclohydrolase: Lreu_1184.
3) 5,10-Methenyltetrahydrofolate <=> 10-Formyltetrahydrofolate. 5,10-Methenyltetrahydrofolate + H2O <=> 10-Formyltetrahydrofolate + H+ (R01655, EC 3.5.4.9). Catalysed by methylenetetrahydrofolate dehydrogenase (NADP+) / methenyltetrahydrofolate cyclohydrolase: Lreu_1184.
4) 10-Formyltetrahydrofolate <=> Tetrahydrofolate. Tetrahydrofolate + Formate + ATP <=> ADP + Orthophosphate + 10-Formyltetrahydrofolate (R00943, EC 6.3.4.3). Catalysed by formate--tetrahydrofolate ligase: Lreu_0131.

## Further reactions
- 5,10-Methylenetetrahydrofolate <=> Dihydrofolate. dUMP + 5,10-Methylenetetrahydrofolate <=> Dihydrofolate + dTMP (R02101, EC 2.1.1.45). Catalysed by thymidylate synthase: Lreu_0769.
- Dihydrofolate <=> Tetrahydrofolate. Tetrahydrofolate + NAD+ <=> Dihydrofolate + NADH + H+ (R00936, EC 1.5.1.3). Catalysed by dihydrofolate reductase: Lreu_0770.
- Dihydrofolate <=> Tetrahydrofolate. Tetrahydrofolate + NADP+ <=> Dihydrofolate + NADPH + H+ (R00939, EC 1.5.1.3). Catalysed by dihydrofolate reductase: Lreu_0770.
- Folinic acid => 5,10-Methenyltetrahydrofolate. ATP + Folinic acid + H+ <=> ADP + Orthophosphate + 5,10-Methenyltetrahydrofolate (R02301, EC 6.3.3.2). Catalysed by 5-formyltetrahydrofolate cyclo-ligase: Lreu_1209.
- 5,10-Methenyltetrahydrofolate => Tetrahydrofolate. 5'-Phosphoribosylglycinamide + 5,10-Methenyltetrahydrofolate + H2O <=> 5'-Phosphoribosyl-N-formylglycinamide + Tetrahydrofolate (R04326, EC 2.1.2.2). Catalysed by phosphoribosylglycinamide formyltransferase 1: Lreu_0143.
- 10-Formyltetrahydrofolate => Tetrahydrofolate. L-Methionyl-tRNA + 10-Formyltetrahydrofolate <=> Tetrahydrofolate + N-Formylmethionyl-tRNA (R03940, EC 2.1.2.9). Catalysed by methionyl-tRNA formyltransferase: Lreu_1172.
- 10-Formyltetrahydrofolate <=> Tetrahydrofolate. 10-Formyltetrahydrofolate + 5'-Phosphoribosylglycinamide <=> Tetrahydrofolate + 5'-Phosphoribosyl-N-formylglycinamide (R04325, EC 2.1.2.2). Catalysed by phosphoribosylglycinamide formyltransferase 1: Lreu_0143.
- 10-Formyltetrahydrofolate <=> Tetrahydrofolate. 10-Formyltetrahydrofolate + 1-(5'-Phosphoribosyl)-5-amino-4-imidazolecarboxamide <=> Tetrahydrofolate + 1-(5'-Phosphoribosyl)-5-formamido-4-imidazolecarboxamide (R04560, EC 2.1.2.3). Catalysed by phosphoribosylaminoimidazolecarboxamide formyltransferase / IMP cyclohydrolase: Lreu_0144.
- Folate => Tetrahydrofolate. Tetrahydrofolate + 2 NAD+ <=> Folate + 2 NADH + 2 H+ (R00937, EC 1.5.1.3). Catalysed by dihydrofolate reductase: Lreu_0770.
- Folate => Tetrahydrofolate. Tetrahydrofolate + 2 NADP+ <=> Folate + 2 NADPH + 2 H+ (R00940, EC 1.5.1.3). Catalysed by dihydrofolate reductase: Lreu_0770.
- Folate <=> Dihydrofolate. Dihydrofolate + NAD+ <=> Folate + NADH + H+ (R02235, EC 1.5.1.3). Catalysed by dihydrofolate reductase: Lreu_0770.
- Folate <=> Dihydrofolate. Dihydrofolate + NADP+ <=> Folate + NADPH + H+ (R02236, EC 1.5.1.3). Catalysed by dihydrofolate reductase: Lreu_0770.

The pathway described above: One carbon pool by folate - Limosilactobacillus reuteri subsp. reuteri DSM 20016
KEGG pathway lre00670
Class: Metabolism > Metabolism of cofactors and vitamins

## Modules complete in this genome
- C1-unit interconversion, prokaryotes (M00140)
